E. coli iJR904 (bioasp/meneco-pp): Exchange and demand reactions
Organism: an organism or community that the file does not name
83 reactions.

Boundary reactions, cytosol, leaves the system: 4-hydroxy-5-methyl-3(2H)-furanone.

Boundary reactions, extraorganism, both ways: (R)-Propane-1,2-diol; 1,4-alpha-D-glucan; 2',3'-Cyclic AMP; 2',3'-Cyclic CMP; 2',3'-Cyclic GMP; 2',3'-Cyclic UMP; 2,3-diaminopropionate; 3 AMP C10H12N5O7P; Guanosine 3 phosphate C10H12N5O8P; 3-(3-hydroxy-phenyl)propionate; 3 UMP C9H11N2O9P; 5-Dehydro-D-gluconate; L-alanine-D-glutamate-meso-2,6-diaminoheptanedioate-D-alanine; L-alanine-D-glutamate-meso-2,6-diaminoheptanedioate; N-Acetyl-D-galactosamine 1-phosphate; N-Acetylmuramate; 4-Amino-4-deoxy-L-arabinose modified core oligosaccharide lipid A; O-Acetyl-L-serine; Silver; Agmatine; ala-B; all-D; N-Acetyl-D-glucosamine(anhydrous)N-Acetylmuramic acid; Aerobactin minus Fe3; arbtn-fe3; ascb-L; Coprogen; cpgn-un; Hydrogen cyanide; cys-D; DAMP C10H12N5O6P; Decanoate (n-C10:0); DGMP C10H12N5O7P; Dihydroxyacetone; DUMP C9H11N2O8P; (enterobacterial common antigen)x4 core oligosaccharide lipid A; Phosphoethanolamine KDO(2)-lipid (A); Enterochelin; Fe(III)dicitrate; Fe(III)hydroxamate; fe3hox-un; fecrm-un; Generic ferrioxamine-Fe-III; Fructoselysine; D-Glucose 1-phosphate; Sn-Glycero-3-phosphocholine; Sn-Glycero-3-phosphoethanolamine; Glycerophosphoglycerol; Sn-Glycero-3-phospho-1-inositol; Glycerophosphoserine; Alpha-D-Galactose 1-phosphate; gal-bD; galctn-L; D-Glucosamine 6-phosphate; glc-D; D-Glyceraldehyde; Glycerol 2-phosphate; (R)-Glycerate; GMP C10H12N5O8P; Hepta-acylated core oligosaccharide lipid A (E. coli); IMP C10H11N4O8P; KDO(2)-lipid IV(A); Maltotetraose; 2(alpha-D-Mannosyl)-D-glycerate; Myo-Inositol hexakisphosphate; S-Methyl-L-methionine; (O16 antigen)x4 core oligosaccharide lipid A; Superoxide anion; Octanoate (n-C8:0); Phenylacetaldehyde; L-Prolinylglycine; Alpha-D-Ribose 5-phosphate; Sulfur dioxide; tartr-L; Tetradecenoate (n-C14:1); Tungstate; Phosphotyrosine; UDP-N-acetyl-D-glucosamine; UDPglucose; UMP C9H11N2O9P; Xanthosine 5'-phosphate; xylu-L.